Butanoate metabolism in Parasutterella excrementihominis (metagenomic species pangenome msp_0145)
Subsystem of Gut microbiome atlas model msp_0145, a genome-scale metabolic model of Parasutterella excrementihominis (metagenomic species pangenome msp_0145). It holds 7 reactions.
The model file names no subsystems; reactions are grouped by the subsystem or pathway that their identifiers have in BiGG, VMH, KEGG or MetaCyc, so a group may be only a fragment of its pathway.

reaction | equation | compartment | EC | gene rule | PMID
rxn00989: Acetoacetyl-CoA hydrolase | H2O + Acetoacetyl-CoA => CoA + H+ + Acetoacetate | cytosol | 3.1.2.11 | - | -
rxn02171: Vinylacetyl-CoA delta3-delta2-isomerase | 3-Butenoyl-CoA <=> Crotonyl-CoA | cytosol | 5.3.3.3 | - | -
rxn02527 | NADH + H+ + Butanal => NAD + n-Butanol | cytosol | 1.1.1.- | - | -
rxn02528 | NADPH + H+ + Butanal <=> NADP + n-Butanol | cytosol | 1.1.1.- | - | -
rxn02768 | H2O + Glutaconyl-1-CoA <=> 2-Hydroxyglutaryl-CoA | cytosol | 4.2.1.- | - | -
rxn02810: (E)-Glutaconate CoA-transferase | Acetyl-CoA + 2-Hydroxyglutarate <=> Acetate + 2-Hydroxyglutaryl-CoA | cytosol | 2.8.3.12 | - | -
rxn03468: 3-Butyn-1-al:NAD+ oxidoreductase | H2O + NAD + 3-Butyn-1-al => NADH + 2 H+ + 3-Butynoate | cytosol | 1.2.1.3 | - | -